Lipid Metabolism in an organism or community that the file does not name
Subsystem of SRR9274813.asm1 (Gibbons-Lab/2021_microbiome_course_data), a genome-scale metabolic model of an organism or community that the file does not name. It holds 8 reactions and 4 genes.
The model file names no subsystems; reactions are grouped by the subsystem or pathway that their identifiers have in BiGG, VMH, KEGG or MetaCyc, so a group may be only a fragment of its pathway.

1. Alkaline phosphatase (ALKP_1)
   Dihydroxyacetone phosphate + H2O => Dihydroxyacetone + Phosphate  (cytosol)
   Genes: k141_20_13

2. Transport by Glut-5 Transporter into Extracellular Space (GLCRt1)
   D-Glucarate [extracellular space] <=> D-Glucarate [cytosol]

3. Glycerate kinase (GLYCK_1)
   ATP + (R)-Glycerate => 3-Phospho-D-glycerate + ADP + H+  (cytosol)
   Genes: k141_36_6

4. Glycerophosphodiester phosphodiesterase (Glycerophosphocholine) (GPDDA1_1)
   Sn-Glycero-3-phosphocholine + H2O => Choline + Glycerol 3-phosphate + H+  (extracellular space)
   Genes: k141_41_139

5. Glycerophosphodiester phosphodiesterase (Glycerophosphoethanolamine) (GPDDA2_1)
   Glycerophosphoglycerol + H2O => Glycerol 3-phosphate + Glycerol + H+  (extracellular space)
   Genes: k141_41_139

6. Glycerophosphodiester phosphodiesterase (Glycerophosphoserine) (GPDDA3_1)
   Glycerophosphoserine + H2O => Glycerol 3-phosphate + H+ + L-Serine  (extracellular space)
   Genes: k141_41_139

7. Glycerophosphodiester phosphodiesterase (Glycerophosphoglycerol) (GPDDA4_1)
   Glycerophosphoglycerol [extracellular space] + H2O [cytosol] => Glycerol 3-phosphate [cytosol] + Glycerol [cytosol] + H+ [cytosol]
   Genes: k141_41_139

8. NAD diphosphatase, peroxisomal (NADDPp_1)
   H2O + NAD+ <=> AMP + NMN + 2 H+  (cytosol)
   Genes: k141_30_56

Genes: k141_20_13, k141_36_6, k141_41_139, k141_30_56